# Cardiolipin Biosynthesis CL(20:2(11Z,14Z)/20:3(11Z,14Z,17Z)/16:1(9Z)/22:5(7Z,10Z,13Z,16Z,19Z)) (SMP0248446)

Organism: Homo sapiens
Category: Metabolite Pathway / Metabolic

## Reactions among these elements
1. Dihydroxyacetone phosphate + NADH => Glycerol 3-phosphate + NAD; enzyme: Glycerol-3-phosphate dehydrogenase [NAD(+)], cytoplasmic (GPD1)
2. Eicosadienoyl-CoA + Glycerol 3-phosphate => Coenzyme A + LysoPA(20:2(11Z,14Z)/0:0); enzyme: Glycerol-3-phosphate acyltransferase (GPAM)

## Proteins
Glycerol-3-phosphate dehydrogenase [NAD(+)], cytoplasmic (GPD1, P21695); 1-Acyl-sn-glycerol-3-phosphate acyltransferase epsilon (AGPAT5, Q9NUQ2); Phosphatidate cytidylyltransferase 2 (CDS2, O95674); CDP-diacylglycerol--glycerol-3-phosphate 3-phosphatidyltransferase, mitochondrial (PGS1, Q32NB8); Phosphatidylglycerophosphatase and protein-tyrosine phosphatase 1 (PTPMT1, Q8WUK0); Cardiolipin synthase (CRLS1, Q9UJA2); Glycerol-3-phosphate acyltransferase

## Genes in the diagram
GPAM

## Metabolites
CDP-DG(16:1(9Z)/22:5(7Z,10Z,13Z,16Z,19Z)); Coenzyme A; Cytidine monophosphate; Cytidine triphosphate; Dihydroxyacetone phosphate; Eicosadienoyl-CoA; Eicosatrienoyl-CoA; Glycerol 3-phosphate; Hydrogen Ion; LysoPA(20:2(11Z,14Z)/0:0); NAD; NADH; PG(16:0/16:0); Phosphate; Pyrophosphate; Water

## Description
Cardiolipin (CL) is an important component of the inner mitochondrial membrane where it constitutes about 20% of the total lipid composition. It is essential for the optimal function of numerous enzymes that are involved in mitochondrial energy metabolism (Wikipedia). Cardiolipin biosynthesis occurs mainly in the mitochondria, but there also exists an alternative synthesis route for CDP-diacylglycerol that takes place in the endoplasmic reticulum. This second route may supplement this pathway. All membrane-localized enzymes are coloured dark green in the image. First, dihydroxyacetone phosphate (or glycerone phosphate) from glycolysis is used by the cytosolic enzyme glycerol-3-phosphate dehydrogenase [NAD(+)] to synthesize sn-glycerol 3-phosphate. Second, the mitochondrial outer membrane enzyme glycerol-3-phosphate acyltransferase esterifies an acyl-group to the sn-1 position of sn-glycerol 3-phosphate to form 1-acyl-sn-glycerol 3-phosphate (lysophosphatidic acid or LPA). Third, the enzyme 1-acyl-sn-glycerol-3-phosphate acyltransferase converts LPA into phosphatidic acid (PA or 1,2-diacyl-sn-glycerol 3-phosphate) by esterifying an acyl-group to the sn-2 position of the glycerol backbone. PA is then transferred to the inner mitochondrial membrane to continue cardiolipin synthesis. Fourth, magnesium-dependent phosphatidate cytidylyltransferase catalyzes the conversion of PA into CDP-diacylglycerol. Fifth, CDP-diacylglycerol--glycerol-3-phosphate 3-phosphatidyltransferase synthesizes phosphatidylglycerophosphate (PGP). Sixth, phosphatidylglycerophosphatase and protein-tyrosine phosphatase dephosphorylates PGP to form phosphatidylglycerol (PG). Last, cardiolipin synthase catalyzes the synthesis of cardiolipin by transferring a phosphatidyl group from a second CDP-diacylglycerol to PG. It requires a divalent metal cation cofactor.

## References
PMID 16678169, PMID 21173190, PMID 22409430, PMID 18238778, PMID 24549054, PMID 7772607, PMID 14702039, PMID 17974005